iCW773 (HanhanXioyoge/ECOMAP): Glycolysis/Gluconeogenesis
Organism: Corynebacterium glutamicum ATCC 13032
18 reactions and 25 genes.

reaction | equation | compartment | EC | gene rule | PMID
HEX1: Hexokinase (D-glucose:ATP) | ATP + D-Glucose → H+ + ADP + D-Glucose 6-phosphate | cytosol | 2.7.1.1, 2.7.1.2 | cg2399 | -
PGI: Glucose-6-phosphate isomerase | D-Glucose 6-phosphate ⇌ D-Fructose 6-phosphate | cytosol | 5.3.1.9 | cg0973 | -
PFK: Phosphofructokinase | ATP + D-Fructose 6-phosphate → H+ + ADP + D-Fructose 1,6-bisphosphate | cytosol | 2.7.1.11 | cg1409 | -
FBA: Fructose-bisphosphate aldolase | D-Fructose 1,6-bisphosphate ⇌ Glyceraldehyde 3-phosphate + Dihydroxyacetone phosphate | cytosol | 4.1.2.13 | cg3068 | -
TPI: Triose-phosphate isomerase | Dihydroxyacetone phosphate ⇌ Glyceraldehyde 3-phosphate | cytosol | 5.3.1.1 | cg1789 | -
GAPD: Glyceraldehyde-3-phosphate dehydrogenase | NAD+ + Glyceraldehyde 3-phosphate + Phosphate ⇌ NADH + H+ + 3-Phospho-D-glyceroyl phosphate | cytosol | 1.2.1.12, 1.2.1.59 | cg1069 or cg1791 | -
PGK: Phosphoglycerate kinase | ADP + 3-Phospho-D-glyceroyl phosphate ⇌ ATP + 3-Phospho-D-glycerate | cytosol | 2.7.2.3 | cg1790 | -
PGM: Phosphoglycerate mutase | 3-Phospho-D-glycerate ⇌ D-Glycerate 2-phosphate | cytosol | 5.4.2.1, 5.4.2.11, 5.4.2.12 | cg3506 or cg2455 or cg1204 or cg2581 or cg0482 | -
ENO: Enolase | D-Glycerate 2-phosphate ⇌ H2O + Phosphoenolpyruvate | cytosol | 4.2.1.11 | cg1111 | -
PYK: Pyruvate kinase | H+ + ADP + Phosphoenolpyruvate → Pyruvate + ATP | cytosol | 2.7.1.40 | cg2291 or cg3218 | -
PDH: Pyruvate dehydrogenase | NAD+ + CoA + Pyruvate → NADH + Acetyl-CoA + CO2 | cytosol | 1.2.1.-, 1.2.1.51, 1.2.4.1, 1.8.1.4, 2.3.1.12 | cg2466 | -
PPS: Phosphoenolpyruvate synthase | Pyruvate + ATP + H2O → 2 H+ + AMP + Phosphate + Phosphoenolpyruvate | cytosol | 2.7.9.2 | cg0642 and cg0645 | -
FBP: Fructose-bisphosphatase | H2O + D-Fructose 1,6-bisphosphate → D-Fructose 6-phosphate + Phosphate | cytosol | 3.1.3.11 | cg1157 | -
GLBRAN2: 1,4-alpha-glucan branching enzyme (glycogen -> bglycogen) | Glycogen → branching glycogen | cytosol | 2.4.1.18 | cg1381 | -
GLCP2: Glycogen phosphorylase | Phosphate + branching glycogen → D-Glucose 1-phosphate | cytosol | 2.4.1.1 | cg1479 or cg2289 | -
GLGC: Glucose-1-phosphate adenylyltransferase | H+ + ATP + D-Glucose 1-phosphate → Diphosphate + ADPglucose | cytosol | 2.7.7.27 | cg1269 | -
GLCS1: Glycogen synthase (ADPGlc) | ADPglucose → H+ + ADP + Glycogen | cytosol | 2.4.1.21 | cg1268 | -
GLCP: Glycogen phosphorylase | Phosphate + Glycogen → D-Glucose 1-phosphate | cytosol | 2.4.1.1 | cg1479 or cg2289 | -

Genes: cg1111, cg3068, cg1157, cg1069, cg1791, cg1381, cg1479, cg2289, cg1268, cg1269, cg2399, cg2466, cg1409, cg0973, cg1790, cg3506, cg2455, cg1204, cg2581, cg0482, cg0642, cg0645, cg2291, cg3218, cg1789